Murein Recycling in Nigerium massiliense SIT5
Subsystem of EMBL GEMs Nigerium massiliense SIT5, a genome-scale metabolic model of Nigerium massiliense SIT5. It holds 24 reactions and 10 genes.
The model file names no subsystems; reactions are grouped by the subsystem or pathway that their identifiers have in BiGG, VMH, KEGG or MetaCyc, so a group may be only a fragment of its pathway.

- H2O + Two disacharide linked murein units, pentapeptide crosslinked tetrapeptide (A2pm->D-ala) (middle of chain) -> Two linked disacharide pentapeptide and tetrapeptide murein units (uncrosslinked, middle of chain) in the periplasm. Murein D,D-endopeptidase (murein5px4p) (periplasm), encoded by WP_052462139.1 or WP_052462232.1.
- H2O + Three disacharide linked murein units (tetrapeptide crosslinked tetrapeptide (A2pm->D-ala) & tetrapeptide corsslinked tetrapeptide (A2pm->D-ala)) (middle of chain) -> Three disacharide linked murein units (tetrapeptide crosslinked tetrapeptide (A2pm->D-ala), one uncrosslinked tetrapaptide) (middle of chain) in the periplasm. Murein D,D-endopeptidase (murein4px4px4p) (periplasm), encoded by WP_052462139.1 or WP_052462232.1.
- Three disacharide linked murein units (tetrapeptide crosslinked tetrapeptide (A2pm->D-ala), one uncrosslinked tetrapaptide) (middle of chain) -> N-Acetyl-D-glucosamine(anhydrous)N-Acetylmuramyl-tetrapeptide + Two disacharide linked murein units, tetrapeptide corsslinked tetrapeptide (A2pm->D-ala) (middle of chain) in the periplasm. Murein lytic transglycosylase (murein4px4p4p) (periplasm), no gene assigned.
- N-Acetyl-D-glucosamine(anhydrous)N-Acetylmuramyl-tetrapeptide + H2O -> L-alanine-D-glutamate-meso-2,6-diaminoheptanedioate-D-alanine + N-Acetyl-D-glucosamine(anhydrous)N-Acetylmuramic acid in the periplasm. N-Acetyl-D-glucosamine(anhydrous)N-Acetylmuramyl-tetrapeptide amidase (periplasm), encoded by WP_052462701.1.
- N-Acetyl-D-glucosamine(anhydrous)N-Acetylmuramic acid [periplasm] + H+ [periplasm] -> N-Acetyl-D-glucosamine(anhydrous)N-Acetylmuramic acid [cytosol] + H+ [cytosol]. GlcNAc-anhMurNAc transport in via proton symport (periplasm), encoded by WP_072042064.1.
- N-Acetyl-D-glucosamine(anhydrous)N-Acetylmuramic acid + H2O -> N-Acetyl-D-glucosamine + 1,6-anhydrous-N-Acetylmuramate in the cytosol. N-Acetyl-D-glucosamine(anhydrous)N-Acetylmuramyl beta -1,4-N-acetylglucosaminidase, encoded by WP_040163303.1.
- N-Acetyl-D-glucosamine + ATP -> N-Acetyl-D-glucosamine 6-phosphate + ADP + H+ in the cytosol. N-acetylglucosamine kinase (EC 2.7.1.59), no gene assigned.
- 1,6-anhydrous-N-Acetylmuramate + ATP + H2O -> N-acetylmuramate 6-phosphate + ADP + H+ in the cytosol. 1,6-anhydrous-N-Acetylmuramate kinase, no gene assigned.
- N-Acetyl-D-glucosamine(anhydrous)N-Acetylmuramyl-tetrapeptide [periplasm] + H+ [periplasm] -> N-Acetyl-D-glucosamine(anhydrous)N-Acetylmuramyl-tetrapeptide [cytosol] + H+ [cytosol]. GlcNAc-anhMurNAc tetrapeptide transport in via proton symport (periplasm), encoded by WP_072042064.1.
- N-Acetyl-D-glucosamine(anhydrous)N-Acetylmuramyl-tetrapeptide + H2O -> L-alanine-D-glutamate-meso-2,6-diaminoheptanedioate-D-alanine + N-Acetyl-D-glucosamine(anhydrous)N-Acetylmuramic acid in the cytosol. N-Acetyl-D-glucosamine(anhydrous)N-Acetylmuramyl-tetrapeptide amidase, encoded by WP_052462701.1.
- L-alanine-D-glutamate-meso-2,6-diaminoheptanedioate-D-alanine + H2O -> L-alanine-D-glutamate-meso-2,6-diaminoheptanedioate + D-Alanine in the cytosol. Tetrapeptide L,D-carboxypeptidase, encoded by WP_040159107.1.
- L-alanine-D-glutamate-meso-2,6-diaminoheptanedioate + ATP + UDP-N-acetylmuramate -> ADP + H+ + Phosphate + UDP-N-acetylmuramoyl-L-alanyl-D-gamma-glutamyl-meso-2,6-diaminopimelate in the cytosol. UDP-N-acetylmuramate:L-alanyl-gamma-D-glutamyl-meso-diaminopimelate ligase, no gene assigned.
- N-Acetyl-D-glucosamine(anhydrous)N-Acetylmuramyl-tetrapeptide + H2O -> D-Alanine + N-Acetyl-D-glucosamine(anhydrous)N-Acetylmuramyl-tripeptide in the cytosol. N-Acetyl-D-glucosamine(anhydrous)N-Acetylmuramyl-tetrapeptide L,D-carboxypeptidase, encoded by WP_040159107.1.
- N-Acetyl-D-glucosamine(anhydrous)N-Acetylmuramyl-tripeptide + H2O -> L-alanine-D-glutamate-meso-2,6-diaminoheptanedioate + N-Acetyl-D-glucosamine(anhydrous)N-Acetylmuramic acid in the cytosol. N-Acetyl-D-glucosamine(anhydrous)N-Acetylmuramyl-tripeptide amidase, encoded by WP_052462701.1.
- N-Acetyl-D-glucosamine(anhydrous)N-Acetylmuramyl-tripeptide + H2O -> N-Acetyl-D-glucosamine + 1,6-anhydrous-N-Acetylmuramyl-tripeptide in the cytosol. N-Acetyl-D-glucosamine(anhydrous)N-Acetylmuramyl-tripeptide beta -1,4-N-acetylglucosaminidase, encoded by WP_040163303.1.
- 1,6-anhydrous-N-Acetylmuramyl-tripeptide + H2O -> L-alanine-D-glutamate-meso-2,6-diaminoheptanedioate + 1,6-anhydrous-N-Acetylmuramate in the cytosol. Anhydrous-N-Acetylmuramyl-tripeptide amidase, encoded by WP_052462701.1.
- N-Acetyl-D-glucosamine(anhydrous)N-Acetylmuramyl-tetrapeptide + H2O -> N-Acetyl-D-glucosamine + 1,6-anhydrous-N-Acetylmuramyl-tetrapeptide in the cytosol. N-Acetyl-D-glucosamine(anhydrous)N-Acetylmuramyl-tetrapeptide beta -1,4-N-acetylglucosaminidase, encoded by WP_040163303.1.
- 1,6-anhydrous-N-Acetylmuramyl-tetrapeptide + H2O -> L-alanine-D-glutamate-meso-2,6-diaminoheptanedioate-D-alanine + 1,6-anhydrous-N-Acetylmuramate in the cytosol. Anhydrous-N-Acetylmuramyl-tetrapeptide amidase, encoded by WP_052462701.1.
- 1,6-anhydrous-N-Acetylmuramyl-tetrapeptide + H2O -> D-Alanine + 1,6-anhydrous-N-Acetylmuramyl-tripeptide in the cytosol. Anhydrous-N-Acetylmuramyl-tetrapeptide L,D-carboxypeptidase, encoded by WP_040159107.1.
- H2O + Two disacharide linked murein units, tetrapeptide corsslinked tetrapeptide (A2pm->D-ala) (middle of chain) -> Two linked disacharide tetrapeptide murein units (uncrosslinked, middle of chain) in the periplasm. Murein D,D-endopeptidase (murein4px4p) (periplasm), encoded by WP_052462139.1 or WP_052462232.1.
- H2O + Two disacharide linked murein units, pentapeptide corsslinked tripeptide (A2pm->A2pm) (middle of chain) -> Two linked disacharide pentapeptide and tripeptide murein units (uncrosslinked, middle of chain) in the periplasm. Murein L,D-endopeptidase (murein5px3p) (periplasm), encoded by WP_040160301.1 or WP_040160376.1 or WP_040162532.1 or WP_052462119.1.
- Two linked disacharide tetrapeptide and tripeptide murein units (uncrosslinked, middle of chain) -> N-Acetyl-D-glucosamine(anhydrous)N-Acetylmuramyl-tripeptide + N-Acetyl-D-glucosamine(anhydrous)N-Acetylmuramyl-tetrapeptide in the periplasm. Murein lytic transglycosylase (murein4p3p) (periplasm), no gene assigned.
- N-Acetyl-D-glucosamine(anhydrous)N-Acetylmuramyl-tripeptide + H2O -> L-alanine-D-glutamate-meso-2,6-diaminoheptanedioate + N-Acetyl-D-glucosamine(anhydrous)N-Acetylmuramic acid in the periplasm. N-Acetyl-D-glucosamine(anhydrous)N-Acetylmuramyl-tripeptide amidase (periplasm), encoded by WP_052462701.1.
- N-Acetyl-D-glucosamine(anhydrous)N-Acetylmuramyl-tripeptide [periplasm] + H+ [periplasm] -> N-Acetyl-D-glucosamine(anhydrous)N-Acetylmuramyl-tripeptide [cytosol] + H+ [cytosol]. GlcNAc-anhMurNAc tripeptide transport in via proton symport (periplasm), encoded by WP_072042064.1.

Genes: WP_040159107.1, WP_052462701.1, WP_040163303.1, WP_072042064.1, WP_052462139.1, WP_052462232.1, WP_040160301.1, WP_040160376.1, WP_040162532.1, WP_052462119.1